2016_01_18_meoh_models (marichards/methanococcus): Thiamin Biosynthesis
Organism: an organism or community that the file does not name
6 reactions and 4 genes.

reaction | equation | compartment | EC | gene rule | PMID
rxn02484[c0]: ATP:4-amino-5-hydroxymethyl-2-methylpyrimidine 5-phosphotransferase | ATP + Toxopyrimidine <-> ADP + 4-Amino-5-phosphomethyl-2-methylpyrimidine | cytosol | 2.7.1.49 | mmp1639 | -
rxn03108[c0]: ATP:4-amino-2-methyl-5-phosphomethylpyrimidine phosphotransferase | ATP + 4-Amino-5-phosphomethyl-2-methylpyrimidine <-> ADP + 4-Amino-2-methyl-5-diphosphomethylpyrimidine | cytosol | 2.7.4.7 | mmp1639 | -
rxn02305[c0]: 2-Methyl-4-amino-5-hydroxymethylpyrimidine-diphosphate:4-methyl-5- | H+ + 4-Amino-2-methyl-5-diphosphomethylpyrimidine + 4-Methyl-5--2-phosphoethyl-thiazole <-> PPi + Thiamine phosphate | cytosol | 2.5.1.3 | mmp1139 | -
rxn00438[c0]: ATP:thiamin-phosphate phosphotransferase | ATP + Thiamine phosphate <-> ADP + TPP | cytosol | 2.7.4.16 | mmp1124 | -
rxn03075[c0]: ATP:4-methyl-5-(2-hydroxyethyl)-thiazole 2-phosphotransferase | ATP + 4-Methyl-5--2-hydroxyethyl-thiazole <-> ADP + 4-Methyl-5--2-phosphoethyl-thiazole | cytosol | 2.7.1.50 | mmp1138 | -
rxn01538[c0]: ATP:thiamine phosphotransferase | ATP + Thiamin -> ADP + Thiamine phosphate | cytosol | 2.7.1.89 | - | -

Genes: mmp1639, mmp1139, mmp1124, mmp1138